Path2Models BMID000000142541: Taurine and hypotaurine metabolism
Organism: Blattabacterium sp. (Blatta orientalis) str. Tarazona
1 reaction and 2 genes.
The model assigns no subsystems; reactions are grouped by the KEGG pathway of their KEGG reaction, so a group may be only a fragment of its pathway. Arrows are two-way because the pipeline did not curate directions.

reaction | equation | compartment | EC | gene rule | PMID
L-glutamate:NAD+ oxidoreductase (deaminating) | H2O + NAD(+) + L-glutamate ⇌ H(+) + NADH(2-) + NH4(+) + 2-oxoglutarate | intracellular | 1.4.1.2, 1.4.1.3, 1.4.1.4 | BLBBOR_123 or BLBBOR_354 | -